Methionine and cysteine metabolism in Escherichia coli P0298942 6
Subsystem of AGORA2 Escherichia coli P0298942 6, a genome-scale metabolic model of Escherichia coli P0298942 6, version 2.01. It holds 20 reactions and 22 genes.

1. Methyltransferase (5MTHCYST), EC 2.1.1.-
   5 Methyltetrahydropteroyltri L glutamate + S-Adenosyl-L-homocysteine + H+ ⇌ S-Adenosyl-L-methionine + Tetrahydropteroyltri L glutamate  (cytosol)
   Genes: ECP02989426_RS22585
   MetaNetX MNXR29256

2. S-adenosylhomocysteine nucleosidase reversible (AHCYSNS_r), EC 3.2.2.9
   S-Adenosyl-L-homocysteine + H2O ⇌ Adenine + S-Ribosyl-L-homocysteine  (cytosol)
   Genes: ECP02989426_RS02470 and ECP02989426_RS02470
   MetaNetX MNXR579

3. S-ribosylhomocysteine cleavage enzyme (RHCCE), EC 4.4.1.21
   S-Ribosyl-L-homocysteine → 4,5-dihydroxy-2,3-pentanedione + L-homocysteine  (cytosol)
   Genes: ECP02989426_RS16030
   MetaNetX MNXR4623

4. Cystathionine Beta-Synthase (CYSTS), EC 4.2.1.22
   L-homocysteine + L-serine → L-cystathionine + H2O  (cytosol)
   Genes: 1116143.3.2919_5.peg or 1116143.3.2925_7.peg
   Rhea 10115; KEGG R01290; MetaNetX MNXR97019

5. cystathionine b-lyase (CYSTL), EC 4.4.1.8
   L-cystathionine + H2O → L-homocysteine + Ammonium + Pyruvate  (cytosol)
   Genes: 1116143.3.3636_18.peg
   MetaNetX MNXR93712

6. Methionine Synthase (METS), EC 2.1.1.13
   5-Methyltetrahydrofolate + L-homocysteine → H+ + L-methionine + 5,6,7,8-Tetrahydrofolate  (cytosol)
   Genes: 1116143.3.4672.peg
   Rhea 11175; KEGG R00946; MetaNetX MNXR101481

7. Methionine Adenosyltransferase (METAT), EC 2.5.1.6
   ATP + H2O + L-methionine → S-Adenosyl-L-methionine + phosphate + Diphosphate  (cytosol)
   Genes: ECP02989426_RS17365
   Rhea 21083; KEGG R00177; MetaNetX MNXR101407

8. L-methionine-S-oxide reductase, reversible (METSOXR1r), EC 1.8.4.13, 1.8.4.14
   L-Methionine Sulfoxide + Reduced thioredoxin ⇌ H2O + L-methionine + Oxidized thioredoxin  (cytosol)
   Genes: ECP02989426_RS24810
   MetaNetX MNXR83306

9. cysteine synthase (Thiosulfate) (CYSS3r), EC 2.5.1.47
   O-Acetyl-L-serine + Reduced thioredoxin + thiosulfate(2-) ⇌ Acetate + L-cysteine + H+ + Sulfite + Oxidized thioredoxin  (cytosol)
   Genes: ECP02989426_RS14725
   MetaNetX MNXR82091

10. Cysteine Desulfhydrase (CYSDS), EC 4.4.1.1
   L-cysteine + H2O → Hydrogen sulfide + Ammonium + Pyruvate  (cytosol)
   Genes: ECP02989426_RS18355
   MetaNetX MNXR82085

11. cysteine synthase (CYSS), EC 2.5.1.47
   O-Acetyl-L-serine + Hydrogen sulfide → Acetate + L-cysteine + H+  (cytosol)
   Genes: 1116143.3.2919_5.peg or 1116143.3.2925_7.peg
   MetaNetX MNXR30965

12. O-Acetyl-L-homoserine succinate-lyase (adding cysteine) (METB1), EC 2.5.1.48
   O-Acetyl-L-homoserine + L-cysteine → Acetate + L-cystathionine + H+  (cytosol)
   Genes: 1116143.3.4597.peg
   MetaNetX MNXR79604

13. O-succinylhomoserine lyase reversible (SHSL1r), EC 4.2.99.9
   L-cysteine + O-Succinyl-L-homoserine ⇌ L-cystathionine + H+ + Succinate  (cytosol)
   Genes: ECP02989426_RS23165
   MetaNetX MNXR15065

14. O-succinylhomoserine lyase (elimination), reversible (SHSL4r), EC 4.2.99.9
   H2O + O-Succinyl-L-homoserine ⇌ 2-Oxobutanoate + H+ + Ammonium + Succinate  (cytosol)
   Genes: ECP02989426_RS23165
   MetaNetX MNXR84197

15. 5 methyltetrahydropteroyltriglutamate homocysteine S methyltransferase (MTHPTGHM), EC 2.1.1.14
   5 Methyltetrahydropteroyltri L glutamate + L-homocysteine → L-methionine + Tetrahydropteroyltri L glutamate  (cytosol)
   Genes: 1116143.3.4480_18.peg
   MetaNetX MNXR7613

16. homoserine O-succinyltransferase (HSST), EC 2.3.1.46
   L-homoserine + Succinyl-CoA → CoA + O-Succinyl-L-homoserine  (cytosol)
   Genes: 1116143.3.4664.peg
   MetaNetX MNXR3051

17. RE3009C
   Phosphoadenosine phosphosulfate + Reduced thioredoxin → 2 H+ + adenosine 3,5-bismonophosphate(4-) + Sulfite + Oxidized thioredoxin  (cytosol)
   Genes: ECP02989426_RS16420 and unknown gene
   MetaNetX MNXR83571

18. Serine acetyltransferase (EC 2.3.1.30) (SERATi)
   Acetyl-CoA + L-serine → O-Acetyl-L-serine + CoA  (cytosol)
   Genes: 1116143.3.4249_1.peg or 1116143.3.676_4.peg
   MetaNetX MNXR4808

19. 2-keto-4-methylthiobutyrate transamination (UNK3), EC 2.6.1.5, 2.6.1.57
   2-keto-4-methylthiobutyrate + L-glutamate → 2-Oxoglutarate + L-methionine  (cytosol)
   Genes: ECP02989426_RS04755
   KEGG R07396; MetaNetX MNXR95923

20. L-Serine Ammonia-Lyase Ec:4.3.1.17 (r0060)
   L-serine → Ammonium + Pyruvate  (cytosol)
   Genes: (ECP02989426_RS18840 or ECP02989426_RS16620 or ECP02989426_RS11525) and (ECP02989426_RS16620 or ECP02989426_RS11525 or ECP02989426_RS18840)
   MetaNetX MNXR84190